Pathway: Nitrogen metabolism - Synechococcus sp. LA31
KEGG pathway synl00910
Organism: Synechococcus sp. LA31 (Prokaryotes > Bacteria > Cyanobacteriota > Synechococcus)
Derived from the reference map by orthology, which does not show that the pathway is active here.
Only part of this genome's gene assignments is listed here.
Class: Metabolism > Energy metabolism

[Assimilatory nitrate reduction, nitrate => ammonia (module M00531, complete in this genome)]
1) Nitrate => Nitrite. Nitrite + H2O + 2 Oxidized ferredoxin <=> Nitrate + 2 Reduced ferredoxin (R00791, EC 1.7.7.2). Catalysed by ferredoxin-nitrate reductase: KJJ24_12195.
2) Nitrite => Ammonia. Ammonia + 2 H2O + 6 Oxidized ferredoxin <=> Nitrite + 6 Reduced ferredoxin + 6 H+ (R00790, EC 1.7.7.1). Catalysed by ferredoxin-nitrite reductase: KJJ24_12235.

[Further reactions]
- Ammonia => L-Glutamine. ATP + L-Glutamate + Ammonia <=> ADP + Orthophosphate + L-Glutamine (R00253, EC 6.3.1.2). Catalysed by glutamine synthetase: glnA (KJJ24_03725), KJJ24_04015, KJJ24_05760.
- L-Glutamine => L-Glutamate. 2 L-Glutamate + 2 Oxidized ferredoxin <=> L-Glutamine + 2-Oxoglutarate + 2 Reduced ferredoxin + 2 H+ (R00021, EC 1.4.7.1). Catalysed by glutamate synthase (ferredoxin): gltB (KJJ24_09960).
- CO2 => HCO3-. HCO3- + H+ <=> CO2 + H2O (R10092, EC 4.2.1.1). Catalysed by carbonic anhydrase: KJJ24_01390; carbonic anhydrase: KJJ24_02195.
- HCO3- + Cyanate => Carbamate. Cyanate + H+ + HCO3- <=> CO2 + Carbamate (R03546, EC 4.2.1.104). Catalysed by cyanate lyase: cynS (KJJ24_12215).

[Modules complete in this genome]
- Assimilatory nitrate reduction, nitrate => ammonia (M00531)
